AGORA2 Escherichia coli DEC13B: Glycine, serine, alanine, and threonine metabolism
Organism: Escherichia coli DEC13B
21 reactions and 37 genes.

- L-aspartate + ATP => 4-Phospho-L-aspartate + ADP in the cytosol. aspartate kinase, irreversible, encoded by 868197.3.4045.peg or 868197.3.4124.peg or 868197.3.4519.peg.
- L-Aspartate 4-semialdehyde + Nicotinamide adenine dinucleotide phosphate + hydrogenphosphate <=> 4-Phospho-L-aspartate + proton + Nicotinamide adenine dinucleotide phosphate - reduced in the cytosol. aspartate-semialdehyde dehydrogenase (EC 1.2.1.11), encoded by 868197.3.2252_2.peg or 868197.3.3463_2.peg.
- Choline + Nicotinamide adenine dinucleotide => betaine aldehyde + proton + Nicotinamide adenine dinucleotide - reduced in the cytosol. choline dehydrogenase (EC 1.1.1.-, 1.1.1.1), encoded by (BE67_RS20195 or WP_001159109.1) or (WP_000737353.1 or BE67_RS03065 or BE67_RS20105 or WP_001345756.1 or BE67_RS00850 or BE67_RS15955 or BE67_RS04530).
- betaine aldehyde + Water + Nicotinamide adenine dinucleotide => glycine betaine + 2 proton + Nicotinamide adenine dinucleotide - reduced in the cytosol. betaine-aldehyde dehydrogenase (EC 1.2.1.8), encoded by BE67_RS20190.
- betaine aldehyde + Water + Nicotinamide adenine dinucleotide phosphate => glycine betaine + 2 proton + Nicotinamide adenine dinucleotide phosphate - reduced in the cytosol. betaine-aldehyde dehydrogenase (EC 1.2.1.8), encoded by BE67_RS20190.
- L-homoserine + Nicotinamide adenine dinucleotide <=> L-Aspartate 4-semialdehyde + proton + Nicotinamide adenine dinucleotide - reduced in the cytosol. homoserine dehydrogenase (NADH) (EC 1.1.1.3), encoded by 868197.3.4045_1.peg or 868197.3.4519_1.peg.
- L-homoserine + Nicotinamide adenine dinucleotide phosphate <=> L-Aspartate 4-semialdehyde + proton + Nicotinamide adenine dinucleotide phosphate - reduced in the cytosol. homoserine dehydrogenase (NADPH) (EC 1.1.1.3), encoded by 868197.3.4045.peg or 868197.3.4519.peg.
- ATP + L-homoserine => ADP + proton + O-phosphonato-L-homoserine(2-) in the cytosol. homoserine kinase (EC 2.7.1.39), encoded by 868197.3.4520_6.peg.
- Water + O-phosphonato-L-homoserine(2-) => hydrogenphosphate + L-threonine in the cytosol. Threonine Synthase (EC 4.2.3.1), encoded by 868197.3.4521.peg.
- L-threonine => Acetaldehyde + Glycine in the cytosol. Threonine aldolase, encoded by 868197.3.821.peg.
- Glycine + proton + Lipoylprotein => S-Aminomethyldihydrolipoylprotein + Carbon dioxide in the cytosol. glycine-cleavage complex (EC 1.4.4.2), encoded by BE67_RS08045.
- S-Aminomethyldihydrolipoylprotein + 5,6,7,8-Tetrahydrofolate => Dihydrolipolprotein + 5,10-Methylenetetrahydrofolate + Ammonium in the cytosol. glycine cleavage complex (EC 2.1.2.10), encoded by (BE67_RS08035 and BE67_RS08040) or (BE67_RS10070 or WP_001028614.1).
- Dihydrolipolprotein + Nicotinamide adenine dinucleotide => proton + Lipoylprotein + Nicotinamide adenine dinucleotide - reduced in the cytosol. glycine-cleavage complex (EC 1.8.1.4), encoded by BE67_RS21060 or (BE67_RS08040 and BE67_RS08045) or (unknown gene and BE67_RS08040 and unknown gene).
- L-serine + 5,6,7,8-Tetrahydrofolate <=> Glycine + Water + 5,10-Methylenetetrahydrofolate in the cytosol. Glycine Hydroxymethyltransferase, Reversible (EC 2.1.2.1), encoded by 868197.3.2504.peg.
- Acetyl-CoA + Glycine <=> L-2-amino-3-oxobutanoic acid + Coenzyme A in the cytosol. glycine C-acetyltransferase (EC 2.3.1.29), encoded by 868197.3.3017_5.peg or 868197.3.3675_4.peg.
- Nicotinamide adenine dinucleotide + L-threonine => L-2-amino-3-oxobutanoic acid + proton + Nicotinamide adenine dinucleotide - reduced in the cytosol. L-threonine dehydrogenase (EC 1.1.1.103), encoded by 868197.3.3674.peg.
- L-threonine => 2-Oxobutanoate + Ammonium in the cytosol. L-Threonine Deaminase (EC 4.3.1.19), encoded by 868197.3.3160_2.peg or 868197.3.3829_3.peg.
- Water + proton + O-Carbamoyl-L-serine <=> Carbon dioxide + 2 Ammonium + Pyruvate in the cytosol. O-carbamoyl-L-serine ammonia-lyase (decarboxylating; pyruvate-forming), encoded by WP_000626410.1.
- 3-phosphonatooxypyruvate(3-) + L-glutamate => 2-Oxoglutarate + O-Phospho-L-serine in the cytosol. Phosphoserine Transaminase (EC 2.6.1.52), encoded by 868197.3.859_2.peg.
- Water + O-Phospho-L-serine => hydrogenphosphate + L-serine in the cytosol. Phosphoserine Phosphatase (L-Serine) (EC 3.1.3.3), encoded by 868197.3.4503_4.peg.
- D-serine => Ammonium + Pyruvate in the cytosol. d_Serine deaminase (EC 4.3.1.18), encoded by WP_000426427.1 or BE67_RS10675.